One subsystem of iBsu1147_modify-checkpoint (tibbdc/ecBSU1), a genome-scale metabolic model of Bacillus subtilis subsp. subtilis str. 168: 6 reactions and 13 genes.
The model file names no subsystems; reactions are grouped by the subsystem or pathway that their identifiers have in BiGG, VMH, KEGG or MetaCyc, so a group may be only a fragment of its pathway.

reaction | equation | compartment | EC | gene rule | PMID
Acyl-CoA dehydrogenase, short-chain specific (EC 1.3.99.2) | Crotonoyl-CoA + H+ + NADH → Butanoyl-CoA + NAD+ | cytosol | 1.3.99.2 | acdA or fadE or ydbM | -
Enoyl-CoA hydratase (EC 4.2.1.17);enoyl-CoA hydratase(BSU17160);enoyl-CoA hydratase(BSU09880) | (S)-3-Hydroxyhexadecanoyl-CoA ⇌ H2O + trans-Hexadec-2-enoyl-CoA | cytosol | 4.2.1.17 | fadB or pksH or yhaR or pksI | -
Long-chain-fatty-acid--CoA ligase (EC 6.2.1.3);Acetoacetyl-CoA synthetase [leucine] (EC 6.2.1.16)|Long-chain-fatty-acid--CoA ligase (EC 6.2.1.3)(BSU18250) | ATP + CoA + H+ + Tetradecanoic acid → AMP + Pyrophosphate + Tetradecanoyl-CoA | cytosol | 6.2.1.16 | lcfB or yhfT or lcfA or ldeI or pksJ or ydaB | -
Acyl-CoA dehydrogenase, short-chain specific (EC 1.3.99.2) | H+ + trans-Hex-2-enoyl-CoA + NADH → Hexanoyl-CoA + NAD+ | cytosol | 1.3.99.2 | acdA or fadE or ydbM | -
Acyl-CoA dehydrogenase, short-chain specific (EC 1.3.99.2) | H+ + NADH + trans-Oct-2-enoyl-CoA → NAD+ + Octanoyl-CoA | cytosol | 1.3.99.2 | acdA or fadE or ydbM | -
Acyl-CoA dehydrogenase, short-chain specific (EC 1.3.99.2) | H+ + NADH + trans-Tetradec-2-enoyl-CoA → NAD+ + Tetradecanoyl-CoA | cytosol | 1.3.99.2 | acdA or fadE or ydbM | -

Subsystem: Fatty Acid Degradation